# Degradation of aromatic compounds - Serratia fonticola GS2
KEGG pathway sfg01220
Organism: Serratia fonticola GS2 (Prokaryotes > Bacteria > Enterobacteria > Serratia)
Genes are placed on KEGG's reference pathway by orthology. The organism may not use every step.
Class: Pathway map

Trans-cinnamate degradation, trans-cinnamate => acetyl-CoA (module M00545, complete in this genome)
(1) trans-Cinnamate => cis-3-(3-Carboxyethenyl)-3,5-cyclohexadiene-1,2-diol. trans-Cinnamate + Oxygen + NADH + H+ <=> cis-3-(3-Carboxyethenyl)-3,5-cyclohexadiene-1,2-diol + NAD+ (R06783, EC 1.14.12.19). Catalysed by 3-phenylpropionate/trans-cinnamate dioxygenase ferredoxin reductase component: AV650_10700, AV650_25320; 3-phenylpropionate/trans-cinnamate dioxygenase subunit alpha: AV650_10680; 3-phenylpropionate/trans-cinnamate dioxygenase subunit beta: AV650_10685; 3-phenylpropionate/trans-cinnamate dioxygenase ferredoxin component: AV650_10690.
(2) cis-3-(3-Carboxyethenyl)-3,5-cyclohexadiene-1,2-diol => trans-2,3-Dihydroxycinnamate. cis-3-(3-Carboxyethenyl)-3,5-cyclohexadiene-1,2-diol + NAD+ <=> trans-2,3-Dihydroxycinnamate + NADH + H+ (R06785, EC 1.3.1.87). Catalysed by 2,3-dihydroxy-2,3-dihydrophenylpropionate dehydrogenase: AV650_10695.
(3) From the substrate of step 1: trans-Cinnamate => trans-3-Hydroxycinnamate. Reaction R06781. No gene is listed for this step.
(4) trans-3-Hydroxycinnamate => trans-2,3-Dihydroxycinnamate. Reaction R06787. No gene is listed for this step.
(5) trans-2,3-Dihydroxycinnamate => 2-Hydroxy-6-ketononatrienedioate. trans-2,3-Dihydroxycinnamate + Oxygen <=> 2-Hydroxy-6-ketononatrienedioate (R06788, EC 1.13.11.16). Catalysed by 2,3-dihydroxyphenylpropionate 1,2-dioxygenase: mhpB (AV650_10705).
(6) 2-Hydroxy-6-ketononatrienedioate => 2-Hydroxy-2,4-pentadienoate. 2-Hydroxy-6-ketononatrienedioate + H2O <=> 2-Hydroxy-2,4-pentadienoate + Fumarate (R06789, EC 3.7.1.14). Catalysed by 2-hydroxy-6-oxonona-2,4-dienedioate hydrolase: AV650_10710.
(7) 2-Hydroxy-2,4-pentadienoate => 4-Hydroxy-2-oxopentanoate. 2-Hydroxy-2,4-pentadienoate + H2O <=> 4-Hydroxy-2-oxopentanoate (R02601, EC 4.2.1.80). Catalysed by 2-keto-4-pentenoate hydratase: AV650_10715.
(8) 4-Hydroxy-2-oxopentanoate => Acetaldehyde. Acetaldehyde + Pyruvate <=> 4-Hydroxy-2-oxopentanoate (R00750, EC 4.1.3.39). Catalysed by 4-hydroxy 2-oxovalerate aldolase: AV650_10725.
(9) Acetaldehyde => Acetyl-CoA. Acetaldehyde + CoA + NAD+ <=> Acetyl-CoA + NADH + H+ (R00228, EC 1.2.1.10). Catalysed by acetaldehyde dehydrogenase / alcohol dehydrogenase: AV650_18075; acetaldehyde dehydrogenase: AV650_10720.

Homoprotocatechuate degradation, homoprotocatechuate => 2-oxohept-3-enedioate (module M00533, complete in this genome)
(1) 3,4-Dihydroxyphenylacetate => 2-Hydroxy-5-carboxymethylmuconate semialdehyde. 3,4-Dihydroxyphenylacetate + Oxygen <=> 2-Hydroxy-5-carboxymethylmuconate semialdehyde (R03303, EC 1.13.11.15). Catalysed by 3,4-dihydroxyphenylacetate 2,3-dioxygenase: AV650_06765.
(2) 2-Hydroxy-5-carboxymethylmuconate semialdehyde => 5-Carboxymethyl-2-hydroxymuconate. 2-Hydroxy-5-carboxymethylmuconate semialdehyde + NAD+ + H2O <=> 5-Carboxymethyl-2-hydroxymuconate + NADH + H+ (R04418, EC 1.2.1.60). Catalysed by 5-carboxymethyl-2-hydroxymuconic-semialdehyde dehydrogenase: AV650_06760.
(3) 5-Carboxymethyl-2-hydroxymuconate <=> 5-Carboxy-2-oxohept-3-enedioate (R04379, EC 5.3.3.10). Catalysed by 5-carboxymethyl-2-hydroxymuconate isomerase: AV650_06770.
(4) 5-Carboxy-2-oxohept-3-enedioate => 2-Hydroxyhepta-2,4-dienedioate. 5-Carboxy-2-oxohept-3-enedioate <=> 2-Hydroxyhepta-2,4-dienedioate + CO2 (R04380, EC 4.1.1.68). Catalysed by 5-oxopent-3-ene-1,2,5-tricarboxylate decarboxylase / 2-hydroxyhepta-2,4-diene-1,7-dioate isomerase: AV650_06750, AV650_06755.
(5) 2-Hydroxyhepta-2,4-dienedioate => 2-Oxohept-3-enedioate. 2-Oxohept-3-enedioate <=> 2-Hydroxyhepta-2,4-dienedioate (R04134, EC 5.3.3.-). Catalysed by 5-oxopent-3-ene-1,2,5-tricarboxylate decarboxylase / 2-hydroxyhepta-2,4-diene-1,7-dioate isomerase: AV650_06750, AV650_06755.

Further reactions
2-Hydroxymuconate <=> gamma-Oxalocrotonate (R03966, EC 5.3.2.6). Catalysed by 4-oxalocrotonate tautomerase: AV650_04200.
2-Hydroxy-5-methyl-cis,cis-muconate <=> 2-Oxo-5-methyl-cis-muconate (R05389, EC 5.3.2.6). Catalysed by 4-oxalocrotonate tautomerase: AV650_04200.
Succinate + 2-Hydroxy-2,4-pentadienoate => 2-Hydroxy-6-oxonona-2,4-diene-1,9-dioate. 2-Hydroxy-2,4-pentadienoate + Succinate <=> 2-Hydroxy-6-oxonona-2,4-diene-1,9-dioate + H2O (R02603, EC 3.7.1.14). Catalysed by 2-hydroxy-6-oxonona-2,4-dienedioate hydrolase: AV650_10710.
Phenol => 4-Hydroxybenzoate. 4-Hydroxybenzoate <=> Phenol + CO2 (R01238, EC 4.1.1.61). Catalysed by flavin prenyltransferase: AV650_21680.
epsilon-Caprolactone => 6-Hydroxyhexanoic acid. epsilon-Caprolactone + H2O <=> 6-Hydroxyhexanoic acid (R03751, EC 3.1.1.17). Catalysed by gluconolactonase: AV650_17365.
3-(2,3-Dihydroxyphenyl)propanoate => 2-Hydroxy-6-oxonona-2,4-diene-1,9-dioate. 3-(2,3-Dihydroxyphenyl)propanoate + Oxygen <=> 2-Hydroxy-6-oxonona-2,4-diene-1,9-dioate (R04376, EC 1.13.11.16). Catalysed by 2,3-dihydroxyphenylpropionate 1,2-dioxygenase: mhpB.
Phenylpropanoate => cis-3-(Carboxy-ethyl)-3,5-cyclo-hexadiene-1,2-diol. Phenylpropanoate + Oxygen + NADH + H+ <=> cis-3-(Carboxy-ethyl)-3,5-cyclo-hexadiene-1,2-diol + NAD+ (R06782, EC 1.14.12.19). Catalysed by 3-phenylpropionate/trans-cinnamate dioxygenase ferredoxin reductase component: AV650_10700, AV650_25320; 3-phenylpropionate/trans-cinnamate dioxygenase subunit alpha: AV650_10680; 3-phenylpropionate/trans-cinnamate dioxygenase subunit beta: AV650_10685; 3-phenylpropionate/trans-cinnamate dioxygenase ferredoxin component: AV650_10690.
cis-3-(Carboxy-ethyl)-3,5-cyclo-hexadiene-1,2-diol => 3-(2,3-Dihydroxyphenyl)propanoate. cis-3-(Carboxy-ethyl)-3,5-cyclo-hexadiene-1,2-diol + NAD+ <=> 3-(2,3-Dihydroxyphenyl)propanoate + NADH + H+ (R06784, EC 1.3.1.87). Catalysed by 2,3-dihydroxy-2,3-dihydrophenylpropionate dehydrogenase: AV650_10695.
1-Hydroxymethylnaphthalene => 1-Naphthaldehyde. 1-Hydroxymethylnaphthalene + NAD+ <=> 1-Naphthaldehyde + NADH + H+ (R06917, EC 1.1.1.1). Catalysed by S-(hydroxymethyl)glutathione dehydrogenase / alcohol dehydrogenase: AV650_12475; acetaldehyde dehydrogenase / alcohol dehydrogenase: AV650_18075; alcohol dehydrogenase: AV650_23710.
(2-Naphthyl)methanol => 2-Naphthaldehyde. (2-Naphthyl)methanol + NAD+ <=> 2-Naphthaldehyde + NADH + H+ (R06927, EC 1.1.1.1). Catalysed by S-(hydroxymethyl)glutathione dehydrogenase / alcohol dehydrogenase: AV650_12475; acetaldehyde dehydrogenase / alcohol dehydrogenase: AV650_18075; alcohol dehydrogenase: AV650_23710.

Modules complete in this genome
Homoprotocatechuate degradation, homoprotocatechuate => 2-oxohept-3-enedioate (M00533)
Trans-cinnamate degradation, trans-cinnamate => acetyl-CoA (M00545)
